Cardiolipin Biosynthesis CL(i-14:0/i-17:0/i-12:0/i-17:0) (SMP0063347, PW064306)

Organism: Homo sapiens
Category: Disease

Reactions:
1. NADH + Dihydroxyacetone phosphate + Hydrogen Ion => NAD + Glycerol 3-phosphate; catalysed by Glycerol-3-phosphate dehydrogenase [NAD(+)], cytoplasmic (GPD1)
2. Isotetradecanoyl-CoA + Glycerol 3-phosphate => Coenzyme A + LPA(i-14:0/0:0); catalysed by Glycerol-3-phosphate acyltransferase 1, mitochondrial (GPAM)
3. LPA(i-14:0/0:0) + Isoheptadecanoyl-CoA => Coenzyme A + PA(i-14:0/i-17:0); catalysed by 1-acyl-sn-glycerol-3-phosphate acyltransferase epsilon (AGPAT5)
4. Cytidine triphosphate + PA(i-14:0/i-17:0) => CDP-DG(i-14:0/i-17:0) + Pyrophosphate; catalysed by Phosphatidate cytidylyltransferase 2 (CDS2); EC 2.7.7.41
5. CDP-DG(i-14:0/i-17:0) + Glycerol 3-phosphate => Cytidine monophosphate + PGP(i-14:0/i-17:0); catalysed by CDP-diacylglycerol--glycerol-3-phosphate 3-phosphatidyltransferase, mitochondrial (PGS1); EC 2.7.8.5
6. PGP(i-14:0/i-17:0) + Water => PG(i-14:0/i-17:0) + Phosphate; catalysed by Phosphatidylglycerophosphatase and protein-tyrosine phosphatase 1 (PTPMT1)
7. CDP-DG(i-12:0/i-17:0) + PG(i-14:0/i-17:0) => Cytidine monophosphate + CL(i-14:0/i-17:0/i-12:0/i-17:0); catalysed by Cardiolipin synthase (CRLS1)

Linked pathways:
Glycolysis via Dihydroxyacetone phosphate

Proteins:
Phosphatidate cytidylyltransferase 2 (CDS2, O95674); Cardiolipin synthase (CRLS1, Q9UJA2); CDP-diacylglycerol--glycerol-3-phosphate 3-phosphatidyltransferase, mitochondrial (PGS1, Q32NB8); Glycerol-3-phosphate acyltransferase 1, mitochondrial (GPAM, Q9HCL2); Glycerol-3-phosphate dehydrogenase [NAD(+)], cytoplasmic (GPD1, P21695); Phosphatidylglycerophosphatase and protein-tyrosine phosphatase 1 (PTPMT1, Q8WUK0); 1-acyl-sn-glycerol-3-phosphate acyltransferase epsilon (AGPAT5, Q9NUQ2)

Metabolites:
CDP-DG(i-12:0/i-17:0); CDP-DG(i-14:0/i-17:0); CL(i-14:0/i-17:0/i-12:0/i-17:0); Coenzyme A; Cytidine monophosphate; Cytidine triphosphate; Dihydroxyacetone phosphate; Glycerol 3-phosphate; Hydrogen Ion; Isoheptadecanoyl-CoA; Isotetradecanoyl-CoA; LPA(i-14:0/0:0); NAD; NADH; PA(i-14:0/i-17:0); PG(i-14:0/i-17:0); PGP(i-14:0/i-17:0); Phosphate; Pyrophosphate; Water

Description:
Cardiolipin (CL) is an important component of the inner mitochondrial membrane where it constitutes about 20% of the total lipid composition. It is essential for the optimal function of numerous enzymes that are involved in mitochondrial energy metabolism. (Wikipedia) Cardiolipin biosynthesis occurs mainly in the mitochondria, but there also exists an alternative synthesis route for CDP-diacylglycerol that takes place in the endoplasmic reticulum. This second route may supplement this pathway. All membrane-localized enzymes are coloured dark green in the image. First, dihydroxyacetone phosphate (or glycerone phosphate) from glycolysis is used by the cytosolic enzyme glycerol-3-phosphate dehydrogenase [NAD(+)] to synthesize sn-glycerol 3-phosphate. Second, the mitochondrial outer membrane enzyme glycerol-3-phosphate acyltransferase esterifies an acyl-group to the sn-1 position of sn-glycerol 3-phosphate to form 1-acyl-sn-glycerol 3-phosphate (lysophosphatidic acid or LPA). Third, the enzyme 1-acyl-sn-glycerol-3-phosphate acyltransferase converts LPA into phosphatidic acid (PA or 1,2-diacyl-sn-glycerol 3-phosphate) by esterifying an acyl-group to the sn-2 position of the glycerol backbone. PA is then transferred to the inner mitochondrial membrane to continue cardiolipin synthesis. Fourth, magnesium-dependent phosphatidate cytidylyltransferase catalyzes the conversion of PA into CDP-diacylglycerol. Fifth, CDP-diacylglycerol--glycerol-3-phosphate 3-phosphatidyltransferase synthesizes phosphatidylglycerophosphate (PGP). Sixth, phosphatidylglycerophosphatase and protein-tyrosine phosphatase dephosphorylates PGP to form phosphatidylglycerol (PG). Last, cardiolipin synthase catalyzes the synthesis of cardiolipin by transferring a phosphatidyl group from a second CDP-diacylglycerol to PG. It requires a divalent metal cation cofactor. Newly synthesized cardiolipins undergo remodeling, a process carried out by the enzyme tafazzin. A mutated tafazzin gene disrupts this post-synthetic remodeling and causes Barth syndrome (BTHS), an X-linked human disease (PMID: 16973164). BTHS patients seem to lack acyl specificity and consequently, many potential cardiolipin species can exist (PMID: 16226238).

References:
PMID 16678169, PMID 21173190, PMID 22409430, PMID 18238778, PMID 16460752, PMID 24549054, PMID 7772607, PMID 14702039, PMID 17974005